Synthesis and degradation of ketone bodies in Bacillus thuringiensis (strain BMB171)
Subsystem of Path2Models BMID000000141257, a genome-scale metabolic model of Bacillus thuringiensis (strain BMB171). It holds 3 reactions and 7 genes.
The model assigns no subsystems; reactions are grouped by the KEGG pathway of their KEGG reaction, so a group may be only a fragment of its pathway. Arrows are two-way because the pipeline did not curate directions.

1. Acetyl-CoA:acetyl-CoA C-acetyltransferase (MNXR341_i), EC 2.3.1.16, 2.3.1.9
   CoA + acetoacetyl-CoA(4-) <-> 2 acetyl-CoA(4-)  (intracellular)
   Genes: BMB171_C3300 or BMB171_C3687 or BMB171_C4940

2. (S)-3-hydroxy-3-methylglutaryl-CoA acetoacetate-lyase (acetyl-CoA-forming) (MNXR2984_i), EC 4.1.3.4
   acetoacetate + acetyl-CoA(4-) <-> (3S)-3-hydroxy-3-methylglutaryl-CoA(5-)  (intracellular)
   Genes: BMB171_C2245 or MetaCyc_GJBQ_2360_MONOMER

3. (R)-3-Hydroxybutanoate:NAD+ oxidoreductase (MNXR943_i), EC 1.1.1.30
   (R)-3-hydroxybutanoate + NAD(+) <-> H(+) + NADH(2-) + acetoacetate  (intracellular)
   Genes: BMB171_C3694 or MetaCyc_GJBQ_3810_MONOMER

Genes: BMB171_C3300, BMB171_C3687, BMB171_C4940, BMB171_C2245, MetaCyc_GJBQ_2360_MONOMER, BMB171_C3694, MetaCyc_GJBQ_3810_MONOMER